bin31.mdl (vicru93/Community-scale-metabolic-modelling-in-AD): Reactions with no subsystem (part 2 of 2)
Organism: an organism or community that the file does not name
109 reactions and 252 genes.

48. 6-methyl-3-oxo-octanoyl-ACP:NADP+ oxidoreductase, EC 1.1.1.0
   NADPH + H+ + 6-methyl-3-oxo-octanoyl-ACP ⇌ NADP + 6-methyl-3-hydroxy-octanoyl-ACP  (cytosol)
   Genes: bin31_SPAdes_re-assembly_contigs.fa_assembly.RAST.CDS.1581_mRNA and bin31_SPAdes_re-assembly_contigs.fa_assembly.RAST.CDS.1581

49. anteisopentadecanoyl-phosphatidate cytidylyltransferase, EC 2.7.7.41
   CTP + 1,2-dianteisopentadecanoyl-sn-glycerol 3-phosphate → PPi + H+ + CDP-1,2-dianteisopentadecanoylglycerol  (cytosol)
   Genes: bin31_SPAdes_re-assembly_contigs.fa_assembly.RAST.CDS.1433_mRNA and bin31_SPAdes_re-assembly_contigs.fa_assembly.RAST.CDS.1433

50. anteisopentadecanoyl-CDPdiacylglycerol-serine O-phosphatidyltransferase, EC 2.7.8.8
   L-Serine + CDP-1,2-dianteisopentadecanoylglycerol → CMP + 2 H+ + Dianteisopentadecanoylphosphatidylserine  (cytosol)
   Genes: bin31_SPAdes_re-assembly_contigs.fa_assembly.RAST.CDS.922_mRNA and bin31_SPAdes_re-assembly_contigs.fa_assembly.RAST.CDS.922

51. anteisopentadecanoyl-phosphatidylserine decarboxylase, EC 4.1.1.65
   2 H+ + Dianteisopentadecanoylphosphatidylserine → CO2 + Dianteisopentadecanoylphosphatidylethanolamine  (cytosol)
   Genes: bin31_SPAdes_re-assembly_contigs.fa_assembly.RAST.CDS.1432 and bin31_SPAdes_re-assembly_contigs.fa_assembly.RAST.CDS.1432_mRNA

52. 12-methyl-3-oxo-tetra-decanoyl-ACP:NADP+ oxidoreductase, EC 1.1.1.0
   NADPH + H+ + 12-methyl-3-oxo-tetra-decanoyl-ACP ⇌ NADP + 12-methyl-3-hydroxy-tetra-decanoyl-ACP  (cytosol)
   Genes: bin31_SPAdes_re-assembly_contigs.fa_assembly.RAST.CDS.1581_mRNA and bin31_SPAdes_re-assembly_contigs.fa_assembly.RAST.CDS.1581

53. 14-methyl-3-oxo-hexa-decanoyl-ACP:NADP+ oxidoreductase, EC 1.1.1.0
   NADPH + H+ + 14-methyl-3-oxo-hexa-decanoyl-ACP ⇌ NADP + 14-methyl-3-hydroxy-hexa-decanoyl-ACP  (cytosol)
   Genes: bin31_SPAdes_re-assembly_contigs.fa_assembly.RAST.CDS.1581_mRNA and bin31_SPAdes_re-assembly_contigs.fa_assembly.RAST.CDS.1581

54. 14-methyl-3-hydroxy-hexa-decanoyl-ACP hydro-lyase, EC 4.2.1.0
   14-methyl-3-hydroxy-hexa-decanoyl-ACP ⇌ H2O + 14-methyl-trans-hexa-dec-2-enoyl-ACP  (cytosol)
   Genes: bin31_SPAdes_re-assembly_contigs.fa_assembly.RAST.CDS.812

55. 11-methyl-3-oxo-dodecanoyl-ACP:NADP+ oxidoreductase, EC 1.1.1.0
   NADPH + H+ + 11-methyl-3-oxo-dodecanoyl-ACP ⇌ NADP + 11-methyl-3-hydroxy-dodecanoyl-ACP  (cytosol)
   Genes: bin31_SPAdes_re-assembly_contigs.fa_assembly.RAST.CDS.1581_mRNA and bin31_SPAdes_re-assembly_contigs.fa_assembly.RAST.CDS.1581

56. 11-methyl-3-hydroxy-dodecanoyl-ACP hydro-lyase, EC 4.2.1.0
   11-methyl-3-hydroxy-dodecanoyl-ACP ⇌ H2O + 11-methyl-trans-dodec-2-enoyl-ACP  (cytosol)
   Genes: bin31_SPAdes_re-assembly_contigs.fa_assembly.RAST.CDS.812

57. 15-methyl-3-oxo-hexa-decanoyl-ACP:NADP+ oxidoreductase, EC 1.1.1.0
   NADPH + H+ + 15-methyl-3-oxo-hexa-decanoyl-ACP ⇌ NADP + 15-methyl-3-hydroxy-hexa-decanoyl-ACP  (cytosol)
   Genes: bin31_SPAdes_re-assembly_contigs.fa_assembly.RAST.CDS.1581_mRNA and bin31_SPAdes_re-assembly_contigs.fa_assembly.RAST.CDS.1581

58. 15-methyl-3-hydroxy-hexa-decanoyl-ACP hydro-lyase, EC 4.2.1.0
   15-methyl-3-hydroxy-hexa-decanoyl-ACP ⇌ H2O + 15-methyl-trans-hexa-dec-2-enoyl-ACP  (cytosol)
   Genes: bin31_SPAdes_re-assembly_contigs.fa_assembly.RAST.CDS.812

59. anteisoheptadecanoyl-phosphatidate cytidylyltransferase, EC 2.7.7.41
   CTP + 1,2-dianteisoheptadecanoyl-sn-glycerol 3-phosphate → PPi + H+ + CDP-1,2-dianteisoheptadecanoylglycerol  (cytosol)
   Genes: bin31_SPAdes_re-assembly_contigs.fa_assembly.RAST.CDS.1433_mRNA and bin31_SPAdes_re-assembly_contigs.fa_assembly.RAST.CDS.1433

60. anteisoheptadecanoyl-CDPdiacylglycerol-serine O-phosphatidyltransferase, EC 2.7.8.8
   L-Serine + CDP-1,2-dianteisoheptadecanoylglycerol → CMP + 2 H+ + Dianteisoheptadecanoylphosphatidylserine  (cytosol)
   Genes: bin31_SPAdes_re-assembly_contigs.fa_assembly.RAST.CDS.922_mRNA and bin31_SPAdes_re-assembly_contigs.fa_assembly.RAST.CDS.922

61. anteisoheptadecanoyl-phosphatidylserine decarboxylase, EC 4.1.1.65
   2 H+ + Dianteisoheptadecanoylphosphatidylserine → CO2 + Dianteisoheptadecanoylphosphatidylethanolamine  (cytosol)
   Genes: bin31_SPAdes_re-assembly_contigs.fa_assembly.RAST.CDS.1432 and bin31_SPAdes_re-assembly_contigs.fa_assembly.RAST.CDS.1432_mRNA

62. teichuronic acid (n=45), unlinked, GalNAc-GlcA repeated
   45 UDPglucuronate + 45 UDP-N-acetyl-D-galactosamine ⇌ 45 UDP + 45 UMP + teichuronic acid (GlcA + GalNac, 45 repeating unit)  (cytosol)
   Genes: bin31_SPAdes_re-assembly_contigs.fa_assembly.RAST.CDS.1462

63. 3-Oxooctodecanoyl-ACP:malonyl-[acyl-carrier-protein] C-acyltransferase (decarboxylating), EC 2.3.1.0
   hexadecanoyl-acp + Malonyl-acyl-carrierprotein- → CO2 + ACP + 3-Oxooctodecanoyl-ACP  (cytosol)
   Genes: bin31_SPAdes_re-assembly_contigs.fa_assembly.RAST.CDS.95_mRNA and bin31_SPAdes_re-assembly_contigs.fa_assembly.RAST.CDS.1902_mRNA and bin31_SPAdes_re-assembly_contigs.fa_assembly.RAST.CDS.1902 and bin31_SPAdes_re-assembly_contigs.fa_assembly.RAST.CDS.95

64. 3-Hydroxyoctodecanoyl-ACP:NADP+ oxidoreductase, EC 1.1.1.0
   NADPH + H+ + 3-Oxooctodecanoyl-ACP ⇌ NADP + 3-Hydroxyoctodecanoyl-ACP  (cytosol)
   Genes: (bin31_SPAdes_re-assembly_contigs.fa_assembly.RAST.CDS.1581_mRNA and bin31_SPAdes_re-assembly_contigs.fa_assembly.RAST.CDS.1581) or bin31_SPAdes_re-assembly_contigs.fa_assembly.RAST.CDS.61

65. trans-Octodec-2-enoyl-ACP hydro-lyase, EC 4.2.1.0
   3-Hydroxyoctodecanoyl-ACP ⇌ H2O + trans-Octodec-2-enoyl-ACP  (cytosol)
   Genes: bin31_SPAdes_re-assembly_contigs.fa_assembly.RAST.CDS.812

66. isopentadecanoyl-lipoteichoic acid synthesis (n=24), linked, N-acetylglucosamine substituted, EC 2.7.8.-
   24 UDP-N-acetylglucosamine + Isopentadecanoyllipoteichoic acid (n=24), linked, unsubstituted ⇌ 24 UDP + Isopentadecanoyllipoteichoic acid (n=24), linked, N-acetyl-D-glucosamine  (cytosol)
   Genes: bin31_SPAdes_re-assembly_contigs.fa_assembly.RAST.CDS.43_mRNA and bin31_SPAdes_re-assembly_contigs.fa_assembly.RAST.CDS.43

67. 9-methyl-3-oxo-decanoyl-ACP:NADP+ oxidoreductase, EC 1.1.1.0
   NADPH + H+ + 9-methyl-3-oxo-decanoyl-ACP ⇌ NADP + 9-methyl-3-hydroxy-decanoyl-ACP  (cytosol)
   Genes: bin31_SPAdes_re-assembly_contigs.fa_assembly.RAST.CDS.1581_mRNA and bin31_SPAdes_re-assembly_contigs.fa_assembly.RAST.CDS.1581

68. DNA synthesis
   0.516638 dATP + 0.516638 dGTP + 0.516638 dCTP + 0.516638 TTP → DNA + 2.06655 PPi  (cytosol)
   Genes: bin31_SPAdes_re-assembly_contigs.fa_assembly.RAST.CDS.1424_mRNA and bin31_SPAdes_re-assembly_contigs.fa_assembly.RAST.CDS.2394 and bin31_SPAdes_re-assembly_contigs.fa_assembly.RAST.CDS.431 and bin31_SPAdes_re-assembly_contigs.fa_assembly.RAST.CDS.724 and bin31_SPAdes_re-assembly_contigs.fa_assembly.RAST.CDS.205 and bin31_SPAdes_re-assembly_contigs.fa_assembly.RAST.CDS.1338_mRNA and bin31_SPAdes_re-assembly_contigs.fa_assembly.RAST.CDS.1424 and bin31_SPAdes_re-assembly_contigs.fa_assembly.RAST.CDS.1338 and bin31_SPAdes_re-assembly_contigs.fa_assembly.RAST.CDS.2394_mRNA and bin31_SPAdes_re-assembly_contigs.fa_assembly.RAST.CDS.204_mRNA and bin31_SPAdes_re-assembly_contigs.fa_assembly.RAST.CDS.2190_mRNA and bin31_SPAdes_re-assembly_contigs.fa_assembly.RAST.CDS.205_mRNA and bin31_SPAdes_re-assembly_contigs.fa_assembly.RAST.CDS.1005 and bin31_SPAdes_re-assembly_contigs.fa_assembly.RAST.CDS.1132_mRNA and bin31_SPAdes_re-assembly_contigs.fa_assembly.RAST.CDS.724_mRNA and bin31_SPAdes_re-assembly_contigs.fa_assembly.RAST.CDS.1099_mRNA and bin31_SPAdes_re-assembly_contigs.fa_assembly.RAST.CDS.1960 and bin31_SPAdes_re-assembly_contigs.fa_assembly.RAST.CDS.2190 and bin31_SPAdes_re-assembly_contigs.fa_assembly.RAST.CDS.537 and bin31_SPAdes_re-assembly_contigs.fa_assembly.RAST.CDS.2048 and bin31_SPAdes_re-assembly_contigs.fa_assembly.RAST.CDS.1132 and bin31_SPAdes_re-assembly_contigs.fa_assembly.RAST.CDS.1635 and bin31_SPAdes_re-assembly_contigs.fa_assembly.RAST.CDS.1960_mRNA and bin31_SPAdes_re-assembly_contigs.fa_assembly.RAST.CDS.2048_mRNA and bin31_SPAdes_re-assembly_contigs.fa_assembly.RAST.CDS.1099 and bin31_SPAdes_re-assembly_contigs.fa_assembly.RAST.CDS.204 and bin31_SPAdes_re-assembly_contigs.fa_assembly.RAST.CDS.1809 and bin31_SPAdes_re-assembly_contigs.fa_assembly.RAST.CDS.1314 and bin31_SPAdes_re-assembly_contigs.fa_assembly.RAST.CDS.1005_mRNA and bin31_SPAdes_re-assembly_contigs.fa_assembly.RAST.CDS.431_mRNA and bin31_SPAdes_re-assembly_contigs.fa_assembly.RAST.CDS.1809_mRNA and bin31_SPAdes_re-assembly_contigs.fa_assembly.RAST.CDS.1314_mRNA and bin31_SPAdes_re-assembly_contigs.fa_assembly.RAST.CDS.537_mRNA and bin31_SPAdes_re-assembly_contigs.fa_assembly.RAST.CDS.1635_mRNA

69. FACOAL140(ISO), EC 6.2.1.3
   ATP + CoA + fa1 → PPi + AMP + fa1coa  (cytosol)
   Genes: bin31_SPAdes_re-assembly_contigs.fa_assembly.RAST.CDS.1398_mRNA and bin31_SPAdes_re-assembly_contigs.fa_assembly.RAST.CDS.1671 and bin31_SPAdes_re-assembly_contigs.fa_assembly.RAST.CDS.1143 and bin31_SPAdes_re-assembly_contigs.fa_assembly.RAST.CDS.1671_mRNA and bin31_SPAdes_re-assembly_contigs.fa_assembly.RAST.CDS.1143_mRNA and bin31_SPAdes_re-assembly_contigs.fa_assembly.RAST.CDS.1398 and bin31_SPAdes_re-assembly_contigs.fa_assembly.RAST.CDS.354 and bin31_SPAdes_re-assembly_contigs.fa_assembly.RAST.CDS.354_mRNA

70. beta-glucosidase (methyl-alpha-D-glucoside), EC 3.2.1.21
   H2O + alpha-Methyl-D-glucoside ⇌ D-Glucose + Methanol  (cytosol)
   Genes: bin31_SPAdes_re-assembly_contigs.fa_assembly.RAST.CDS.995 and bin31_SPAdes_re-assembly_contigs.fa_assembly.RAST.CDS.939_mRNA and bin31_SPAdes_re-assembly_contigs.fa_assembly.RAST.CDS.1660 and bin31_SPAdes_re-assembly_contigs.fa_assembly.RAST.CDS.682_mRNA and bin31_SPAdes_re-assembly_contigs.fa_assembly.RAST.CDS.680_mRNA and bin31_SPAdes_re-assembly_contigs.fa_assembly.RAST.CDS.995_mRNA and bin31_SPAdes_re-assembly_contigs.fa_assembly.RAST.CDS.939 and bin31_SPAdes_re-assembly_contigs.fa_assembly.RAST.CDS.987 and bin31_SPAdes_re-assembly_contigs.fa_assembly.RAST.CDS.2313_mRNA and bin31_SPAdes_re-assembly_contigs.fa_assembly.RAST.CDS.1660_mRNA and bin31_SPAdes_re-assembly_contigs.fa_assembly.RAST.CDS.2322 and bin31_SPAdes_re-assembly_contigs.fa_assembly.RAST.CDS.2451 and bin31_SPAdes_re-assembly_contigs.fa_assembly.RAST.CDS.680 and bin31_SPAdes_re-assembly_contigs.fa_assembly.RAST.CDS.987_mRNA and bin31_SPAdes_re-assembly_contigs.fa_assembly.RAST.CDS.2322_mRNA and bin31_SPAdes_re-assembly_contigs.fa_assembly.RAST.CDS.2451_mRNA and bin31_SPAdes_re-assembly_contigs.fa_assembly.RAST.CDS.682 and bin31_SPAdes_re-assembly_contigs.fa_assembly.RAST.CDS.2313

71. beta-glucosidase, EC 3.2.1.21
   H2O + beta-Methylglucoside ⇌ D-Glucose + Methanol  (cytosol)
   Genes: bin31_SPAdes_re-assembly_contigs.fa_assembly.RAST.CDS.995 and bin31_SPAdes_re-assembly_contigs.fa_assembly.RAST.CDS.939_mRNA and bin31_SPAdes_re-assembly_contigs.fa_assembly.RAST.CDS.1660 and bin31_SPAdes_re-assembly_contigs.fa_assembly.RAST.CDS.682_mRNA and bin31_SPAdes_re-assembly_contigs.fa_assembly.RAST.CDS.680_mRNA and bin31_SPAdes_re-assembly_contigs.fa_assembly.RAST.CDS.995_mRNA and bin31_SPAdes_re-assembly_contigs.fa_assembly.RAST.CDS.939 and bin31_SPAdes_re-assembly_contigs.fa_assembly.RAST.CDS.987 and bin31_SPAdes_re-assembly_contigs.fa_assembly.RAST.CDS.2313_mRNA and bin31_SPAdes_re-assembly_contigs.fa_assembly.RAST.CDS.1660_mRNA and bin31_SPAdes_re-assembly_contigs.fa_assembly.RAST.CDS.2322 and bin31_SPAdes_re-assembly_contigs.fa_assembly.RAST.CDS.2451 and bin31_SPAdes_re-assembly_contigs.fa_assembly.RAST.CDS.680 and bin31_SPAdes_re-assembly_contigs.fa_assembly.RAST.CDS.987_mRNA and bin31_SPAdes_re-assembly_contigs.fa_assembly.RAST.CDS.2322_mRNA and bin31_SPAdes_re-assembly_contigs.fa_assembly.RAST.CDS.2451_mRNA and bin31_SPAdes_re-assembly_contigs.fa_assembly.RAST.CDS.682 and bin31_SPAdes_re-assembly_contigs.fa_assembly.RAST.CDS.2313

72. FACOAL170(ISO), EC 6.2.1.3
   ATP + CoA + fa11 → PPi + AMP + fa11coa  (cytosol)
   Genes: bin31_SPAdes_re-assembly_contigs.fa_assembly.RAST.CDS.1398_mRNA and bin31_SPAdes_re-assembly_contigs.fa_assembly.RAST.CDS.1671 and bin31_SPAdes_re-assembly_contigs.fa_assembly.RAST.CDS.1143 and bin31_SPAdes_re-assembly_contigs.fa_assembly.RAST.CDS.1671_mRNA and bin31_SPAdes_re-assembly_contigs.fa_assembly.RAST.CDS.1143_mRNA and bin31_SPAdes_re-assembly_contigs.fa_assembly.RAST.CDS.1398 and bin31_SPAdes_re-assembly_contigs.fa_assembly.RAST.CDS.354 and bin31_SPAdes_re-assembly_contigs.fa_assembly.RAST.CDS.354_mRNA

73. stearoyl-lipoteichoic acid synthesis (n=24), linked, N-acetylglucosamine substituted, EC 2.7.8.-
   24 UDP-N-acetylglucosamine + Stearoyllipoteichoic acid (n=24), linked, unsubstituted ⇌ 24 UDP + Stearoyllipoteichoic acid (n=24), linked, N-acetyl-D-glucosamine  (cytosol)
   Genes: bin31_SPAdes_re-assembly_contigs.fa_assembly.RAST.CDS.43_mRNA and bin31_SPAdes_re-assembly_contigs.fa_assembly.RAST.CDS.43

74. FACOAL150(ISO), EC 6.2.1.3
   ATP + CoA + fa3 → PPi + AMP + fa3coa  (cytosol)
   Genes: bin31_SPAdes_re-assembly_contigs.fa_assembly.RAST.CDS.1398_mRNA and bin31_SPAdes_re-assembly_contigs.fa_assembly.RAST.CDS.1671 and bin31_SPAdes_re-assembly_contigs.fa_assembly.RAST.CDS.1143 and bin31_SPAdes_re-assembly_contigs.fa_assembly.RAST.CDS.1671_mRNA and bin31_SPAdes_re-assembly_contigs.fa_assembly.RAST.CDS.1143_mRNA and bin31_SPAdes_re-assembly_contigs.fa_assembly.RAST.CDS.1398 and bin31_SPAdes_re-assembly_contigs.fa_assembly.RAST.CDS.354 and bin31_SPAdes_re-assembly_contigs.fa_assembly.RAST.CDS.354_mRNA

75. isopentadecanoyl-phosphatidate cytidylyltransferase, EC 2.7.7.41
   CTP + 1,2-diisopentadecanoyl-sn-glycerol 3-phosphate → PPi + H+ + CDP-1,2-diisopentadecanoylglycerol  (cytosol)
   Genes: bin31_SPAdes_re-assembly_contigs.fa_assembly.RAST.CDS.1433_mRNA and bin31_SPAdes_re-assembly_contigs.fa_assembly.RAST.CDS.1433

76. isopentadecanoyl-CDPdiacylglycerol-serine O-phosphatidyltransferase, EC 2.7.8.8
   L-Serine + CDP-1,2-diisopentadecanoylglycerol → CMP + 2 H+ + Diisopentadecanoylphosphatidylserine  (cytosol)
   Genes: bin31_SPAdes_re-assembly_contigs.fa_assembly.RAST.CDS.922_mRNA and bin31_SPAdes_re-assembly_contigs.fa_assembly.RAST.CDS.922

77. isopentadecanoyl-phosphatidylserine decarboxylase, EC 4.1.1.65
   2 H+ + Diisopentadecanoylphosphatidylserine → CO2 + Diisopentadecanoylphosphatidylethanolamine  (cytosol)
   Genes: bin31_SPAdes_re-assembly_contigs.fa_assembly.RAST.CDS.1432 and bin31_SPAdes_re-assembly_contigs.fa_assembly.RAST.CDS.1432_mRNA

78. isohexadecanoyl-lipoteichoic acid synthesis (n=24), linked, N-acetylglucosamine substituted, EC 2.7.8.-
   24 UDP-N-acetylglucosamine + Isohexadecanoyllipoteichoic acid (n=24), linked, unsubstituted ⇌ 24 UDP + Isohexadecanoyllipoteichoic acid (n=24), linked, N-acetyl-D-glucosamine  (cytosol)
   Genes: bin31_SPAdes_re-assembly_contigs.fa_assembly.RAST.CDS.43_mRNA and bin31_SPAdes_re-assembly_contigs.fa_assembly.RAST.CDS.43

79. 6-methyl-3-oxo-heptanoyl-ACP:NADP+ oxidoreductase, EC 1.1.1.0
   NADPH + H+ + 6-methyl-3-oxo-heptanoyl-ACP ⇌ NADP + 6-methyl-3-hydroxy-heptanoyl-ACP  (cytosol)
   Genes: bin31_SPAdes_re-assembly_contigs.fa_assembly.RAST.CDS.1581_mRNA and bin31_SPAdes_re-assembly_contigs.fa_assembly.RAST.CDS.1581

80. 1,4-alpha-glucan-branching enzyme
   Phosphate + Glycogen ⇌ Glucose-1-phosphate + glycogen(n-1)  (cytosol)
   Genes: bin31_SPAdes_re-assembly_contigs.fa_assembly.RAST.CDS.545 and bin31_SPAdes_re-assembly_contigs.fa_assembly.RAST.CDS.545_mRNA

81. mRNA synthesis
   0.524496 ATP + 0.644609 GTP + 0.400378 CTP + 0.432409 UTP → mRNA + 2.00189 PPi  (cytosol)
   Genes: bin31_SPAdes_re-assembly_contigs.fa_assembly.RAST.CDS.1281_mRNA and bin31_SPAdes_re-assembly_contigs.fa_assembly.RAST.CDS.359 and bin31_SPAdes_re-assembly_contigs.fa_assembly.RAST.CDS.1229 and bin31_SPAdes_re-assembly_contigs.fa_assembly.RAST.CDS.525 and bin31_SPAdes_re-assembly_contigs.fa_assembly.RAST.CDS.1037_mRNA and bin31_SPAdes_re-assembly_contigs.fa_assembly.RAST.CDS.1230 and bin31_SPAdes_re-assembly_contigs.fa_assembly.RAST.CDS.2501 and bin31_SPAdes_re-assembly_contigs.fa_assembly.RAST.CDS.1230_mRNA and bin31_SPAdes_re-assembly_contigs.fa_assembly.RAST.CDS.2501_mRNA and bin31_SPAdes_re-assembly_contigs.fa_assembly.RAST.CDS.1281 and bin31_SPAdes_re-assembly_contigs.fa_assembly.RAST.CDS.359_mRNA and bin31_SPAdes_re-assembly_contigs.fa_assembly.RAST.CDS.94_mRNA and bin31_SPAdes_re-assembly_contigs.fa_assembly.RAST.CDS.525_mRNA and bin31_SPAdes_re-assembly_contigs.fa_assembly.RAST.CDS.1229_mRNA and bin31_SPAdes_re-assembly_contigs.fa_assembly.RAST.CDS.1037 and bin31_SPAdes_re-assembly_contigs.fa_assembly.RAST.CDS.2442 and bin31_SPAdes_re-assembly_contigs.fa_assembly.RAST.CDS.2442_mRNA and bin31_SPAdes_re-assembly_contigs.fa_assembly.RAST.CDS.94

82. 8-methyl-3-oxo-decanoyl-ACP:NADP+ oxidoreductase, EC 1.1.1.0
   NADPH + H+ + 8-methyl-3-oxo-decanoyl-ACP ⇌ NADP + 8-methyl-3-hydroxy-decanoyl-ACP  (cytosol)
   Genes: bin31_SPAdes_re-assembly_contigs.fa_assembly.RAST.CDS.1581_mRNA and bin31_SPAdes_re-assembly_contigs.fa_assembly.RAST.CDS.1581

83. 4-methyl-3-oxo-hexanoyl-ACP:NADP+ oxidoreductase, EC 1.1.1.0
   NADPH + H+ + 4-methyl-3-oxo-hexanoyl-ACP ⇌ NADP + 4-methyl-3-hydroxy-hexanoyl-ACP  (cytosol)
   Genes: bin31_SPAdes_re-assembly_contigs.fa_assembly.RAST.CDS.1581_mRNA and bin31_SPAdes_re-assembly_contigs.fa_assembly.RAST.CDS.1581

84. 4-methyl-3-hydroxy-hexanoyl-ACP hydro-lyase, EC 4.2.1.0
   4-methyl-3-hydroxy-hexanoyl-ACP ⇌ H2O + 4-methyl-trans-hex-2-enoyl-ACP  (cytosol)
   Genes: bin31_SPAdes_re-assembly_contigs.fa_assembly.RAST.CDS.812

85. myristoyl-lipoteichoic acid synthesis (n=24), linked, N-acetylglucosamine substituted, EC 2.7.8.-
   24 UDP-N-acetylglucosamine + Myristoyllipoteichoic acid (n=24), linked, unsubstituted ⇌ 24 UDP + Myristoyllipoteichoic acid (n=24), linked, N-acetyl-D-glucosamine  (cytosol)
   Genes: bin31_SPAdes_re-assembly_contigs.fa_assembly.RAST.CDS.43_mRNA and bin31_SPAdes_re-assembly_contigs.fa_assembly.RAST.CDS.43

86. protein-dithiol:NADP+ oxidoreductase, EC 1.8.1.8
   NADP + Protein dithiol ⇌ NADPH + H+ + Protein disulfide  (cytosol)
   Genes: bin31_SPAdes_re-assembly_contigs.fa_assembly.RAST.CDS.1529 and bin31_SPAdes_re-assembly_contigs.fa_assembly.RAST.CDS.1529_mRNA

87. isoheptadecanoyl-phosphatidate cytidylyltransferase, EC 2.7.7.41
   CTP + 1,2-diisoheptadecanoyl-sn-glycerol 3-phosphate → PPi + H+ + CDP-1,2-diisoheptadecanoylglycerol  (cytosol)
   Genes: bin31_SPAdes_re-assembly_contigs.fa_assembly.RAST.CDS.1433_mRNA and bin31_SPAdes_re-assembly_contigs.fa_assembly.RAST.CDS.1433

88. isoheptadecanoyl-CDPdiacylglycerol-serine O-phosphatidyltransferase, EC 2.7.8.8
   L-Serine + CDP-1,2-diisoheptadecanoylglycerol → CMP + 2 H+ + Diisoheptadecanoylphosphatidylserine  (cytosol)
   Genes: bin31_SPAdes_re-assembly_contigs.fa_assembly.RAST.CDS.922_mRNA and bin31_SPAdes_re-assembly_contigs.fa_assembly.RAST.CDS.922

89. isoheptadecanoyl-phosphatidylserine decarboxylase, EC 4.1.1.65
   2 H+ + Diisoheptadecanoylphosphatidylserine → CO2 + Diisoheptadecanoylphosphatidylethanolamine  (cytosol)
   Genes: bin31_SPAdes_re-assembly_contigs.fa_assembly.RAST.CDS.1432 and bin31_SPAdes_re-assembly_contigs.fa_assembly.RAST.CDS.1432_mRNA

90. 10-methyl-3-oxo-dodecanoyl-ACP:NADP+ oxidoreductase, EC 1.1.1.0
   NADPH + H+ + 10-methyl-3-oxo-dodecanoyl-ACP ⇌ NADP + 10-methyl-3-hydroxy-dodecanoyl-ACP  (cytosol)
   Genes: bin31_SPAdes_re-assembly_contigs.fa_assembly.RAST.CDS.1581_mRNA and bin31_SPAdes_re-assembly_contigs.fa_assembly.RAST.CDS.1581

91. 10-methyl-3-hydroxy-dodecanoyl-ACP hydro-lyase, EC 4.2.1.0
   10-methyl-3-hydroxy-dodecanoyl-ACP ⇌ H2O + 10-methyl-trans-dodec-2-enoyl-ACP  (cytosol)
   Genes: bin31_SPAdes_re-assembly_contigs.fa_assembly.RAST.CDS.812

92. 12-methyl-3-oxo-tridecanoyl-ACP:NADP+ oxidoreductase, EC 1.1.1.0
   NADPH + H+ + 12-methyl-3-oxo-tridecanoyl-ACP ⇌ NADP + 12-methyl-3-hydroxy-tridecanoyl-ACP  (cytosol)
   Genes: bin31_SPAdes_re-assembly_contigs.fa_assembly.RAST.CDS.1581_mRNA and bin31_SPAdes_re-assembly_contigs.fa_assembly.RAST.CDS.1581

93. isotetradecanoyl-lipoteichoic acid synthesis (n=24), linked, N-acetylglucosamine substituted, EC 2.7.8.-
   24 UDP-N-acetylglucosamine + Isotetradecanoyllipoteichoic acid (n=24), linked, unsubstituted ⇌ 24 UDP + Isotetradecanoyllipoteichoic acid (n=24), linked, N-acetyl-D-glucosamine  (cytosol)
   Genes: bin31_SPAdes_re-assembly_contigs.fa_assembly.RAST.CDS.43_mRNA and bin31_SPAdes_re-assembly_contigs.fa_assembly.RAST.CDS.43

94. 4-(phosphonooxy)threonine:NAD oxidoreductase, EC 1.1.1.262
   NAD + 4-(Phosphonooxy)-threonine → NADH + CO2 + 3-Amino-2-oxopropyl phosphate  (cytosol)
   Genes: bin31_SPAdes_re-assembly_contigs.fa_assembly.RAST.CDS.1547 and bin31_SPAdes_re-assembly_contigs.fa_assembly.RAST.CDS.1547_mRNA

95. trans,trans,cis-geranylgeranyl-diphosphate:isopentenyl-diphosphategeranylgeranylcistransferase, EC 2.5.1.31, 2.5.1.-
   Isopentenyldiphosphate + trans,trans,cis-Geranylgeranyl diphosphate → PPi + H+ + ditrans,dicis-Pentaprenyl diphosphate  (cytosol)
   Genes: bin31_SPAdes_re-assembly_contigs.fa_assembly.RAST.CDS.178_mRNA and bin31_SPAdes_re-assembly_contigs.fa_assembly.RAST.CDS.178

96. ditrans,dicis-pentaprenyl-diphosphate:isopentenyl-diphosphatepentaprenylcistransferase, EC 2.5.1.31, 2.5.1.-
   Isopentenyldiphosphate + ditrans,dicis-Pentaprenyl diphosphate → PPi + H+ + ditrans,tricis-Hexaprenyl diphosphate  (cytosol)
   Genes: bin31_SPAdes_re-assembly_contigs.fa_assembly.RAST.CDS.178_mRNA and bin31_SPAdes_re-assembly_contigs.fa_assembly.RAST.CDS.178

97. ditrans,tricis-hexaprenyl-diphosphate:isopentenyl-diphosphatehexaprenylcistransferase, EC 2.5.1.31, 2.5.1.-
   Isopentenyldiphosphate + ditrans,tricis-Hexaprenyl diphosphate → PPi + H+ + ditrans,tetracis-Heptaprenyl diphosphate  (cytosol)
   Genes: bin31_SPAdes_re-assembly_contigs.fa_assembly.RAST.CDS.178_mRNA and bin31_SPAdes_re-assembly_contigs.fa_assembly.RAST.CDS.178

98. ditrans,tetracis-heptaprenyl-diphosphate:isopentenyl-diphosphateheptaprenylcistransferase, EC 2.5.1.31, 2.5.1.-
   Isopentenyldiphosphate + ditrans,tetracis-Heptaprenyl diphosphate → PPi + H+ + ditrans,pentacis-Octaprenyl diphosphate  (cytosol)
   Genes: bin31_SPAdes_re-assembly_contigs.fa_assembly.RAST.CDS.178_mRNA and bin31_SPAdes_re-assembly_contigs.fa_assembly.RAST.CDS.178

99. ditrans,pentacis-octaprenyl-diphosphate:isopentenyl-diphosphateoctaprenylcistransferase, EC 2.5.1.31, 2.5.1.-
   Isopentenyldiphosphate + ditrans,pentacis-Octaprenyl diphosphate → PPi + H+ + ditrans,hexacis-Nonaprenyl diphosphate  (cytosol)
   Genes: bin31_SPAdes_re-assembly_contigs.fa_assembly.RAST.CDS.178_mRNA and bin31_SPAdes_re-assembly_contigs.fa_assembly.RAST.CDS.178

100. ditrans,hexacis-nonaprenyl-diphosphate:isopentenyl-diphosphatenonaprenylcistransferase, EC 2.5.1.31, 2.5.1.-
   Isopentenyldiphosphate + ditrans,hexacis-Nonaprenyl diphosphate → PPi + H+ + all trans Decaprenyl diphosphate  (cytosol)
   Genes: bin31_SPAdes_re-assembly_contigs.fa_assembly.RAST.CDS.178_mRNA and bin31_SPAdes_re-assembly_contigs.fa_assembly.RAST.CDS.178

101. di-trans,poly-cis-decaprenyl-diphosphate:isopentenyl-diphosphate undecaprenylcistransferase, EC 2.5.1.31, 2.5.1.-
   Isopentenyldiphosphate + all trans Decaprenyl diphosphate → PPi + H+ + Bactoprenyl diphosphate  (cytosol)
   Genes: bin31_SPAdes_re-assembly_contigs.fa_assembly.RAST.CDS.178_mRNA and bin31_SPAdes_re-assembly_contigs.fa_assembly.RAST.CDS.178

102. rxn04132
   H2O + 5-Hydroxyisourate → CO2 + H+ + (R)-Allantoin  (cytosol)

103. rxn04133
   H2O + 5-Hydroxyisourate → CO2 + H+ + Allantoin  (cytosol)

104. RXN-13329
   NH3 + Glyoxalate → H2O + Iminoglycine  (cytosol)

105. rxn12008, EC 2.5.1.-
   all-trans-Heptaprenyl diphosphate + Isopentenyldiphosphate → Farnesylfarnesylgeraniol + PPi + H+  (cytosol)

106. stearoyl-cardiolipin synthase
   2 Phosphatidylglycerol dioctadecanoyl → Glycerol + Stearoylcardiolipin (B. subtilis)  (cytosol)

107. 2-Acetolactate pyruvate-lyase (carboxylating), EC 2.2.1.6
   Pyruvate + 2-Hydroxyethyl-ThPP → ALCTT + TPP  (cytosol)

108. 3-(indol-3-yl)pyruvate:ferredoxin oxidoreductase (decarboxylating,CoA-indole-acetylating), EC 1.2.7.8
   CoA + Indolepyruvate + Oxidizedferredoxin ⇌ CO2 + S-2-(Indol-3-yl)acetyl-CoA + Reducedferredoxin  (cytosol)
   Genes: bin31_SPAdes_re-assembly_contigs.fa_assembly.RAST.CDS.556_mRNA and bin31_SPAdes_re-assembly_contigs.fa_assembly.RAST.CDS.555_mRNA and bin31_SPAdes_re-assembly_contigs.fa_assembly.RAST.CDS.555 and bin31_SPAdes_re-assembly_contigs.fa_assembly.RAST.CDS.556

109. hydrogen:ferredoxin oxidoreductase, EC 1.12.99.-, 1.12.7.2
   2 H+ + 2 Reducedferredoxin ⇌ 2 Oxidizedferredoxin + H2  (cytosol)
   Genes: bin31_SPAdes_re-assembly_contigs.fa_assembly.RAST.CDS.2235